One subsystem of AGORA2 Klebsiella pneumoniae subsp pneumoniae KPNIH18, a genome-scale metabolic model of Klebsiella pneumoniae subsp pneumoniae KPNIH18, version 2.01: 491 reactions (part 3 of 3).
Reactions are grouped by the subsystem they have in other AGORA2 strains.

- methanol [extracellular] ⇌ methanol [periplasm]. methanol diffusion extracellular to periplasm, no gene assigned.
- methanol [periplasm] ⇌ methanol [cytoplasm]. Methanol Diffusion, periplasmatic, no gene assigned.
- L-methionyl-L-alanine [extracellular] ⇌ L-methionyl-L-alanine [periplasm]. L-methionyl-L-alanine diffusion extracellular to periplasm, no gene assigned.
- ATP [cytoplasm] + Water [cytoplasm] + L-methionyl-L-alanine [periplasm] → ADP [cytoplasm] + proton [cytoplasm] + L-methionyl-L-alanine [cytoplasm] + hydrogenphosphate [cytoplasm]. L-methionyl-L-alanine transport via ABC system, periplasmatic, no gene assigned.
- L-methionine-R-sulfoxide [extracellular] ⇌ L-methionine-R-sulfoxide [periplasm]. L-methionine-R-sulfoxide diffusion extracellular to periplasm, no gene assigned.
- ATP [cytoplasm] + Water [cytoplasm] + L-methionine-R-sulfoxide [periplasm] → ADP [cytoplasm] + proton [cytoplasm] + L-methionine-R-sulfoxide [cytoplasm] + hydrogenphosphate [cytoplasm]. L-methionine R-oxide transport via ABC system, periplasmatic, no gene assigned.
- L-Methionine Sulfoxide [extracellular] ⇌ L-Methionine Sulfoxide [periplasm]. L-Methionine Sulfoxide diffusion extracellular to periplasm, no gene assigned.
- ATP [cytoplasm] + Water [cytoplasm] + L-Methionine Sulfoxide [periplasm] → ADP [cytoplasm] + proton [cytoplasm] + L-Methionine Sulfoxide [cytoplasm] + hydrogenphosphate [cytoplasm]. L-methionine S-oxide transport via ABC system, periplasmatic, no gene assigned.
- D-Methionine [extracellular] ⇌ D-Methionine [periplasm]. D-Methionine diffusion extracellular to periplasm, no gene assigned.
- ATP [cytoplasm] + Water [cytoplasm] + D-Methionine [periplasm] → ADP [cytoplasm] + proton [cytoplasm] + D-Methionine [cytoplasm] + hydrogenphosphate [cytoplasm]. D-methionine transport via ABC system, periplasmatic, no gene assigned.
- L-methionine [extracellular] ⇌ L-methionine [periplasm]. L-methionine diffusion extracellular to periplasm, no gene assigned.
- ATP [cytoplasm] + Water [cytoplasm] + L-methionine [periplasm] → ADP [cytoplasm] + proton [cytoplasm] + L-methionine [cytoplasm] + hydrogenphosphate [cytoplasm]. L-methionine transport via ABC system, periplasmatic, no gene assigned.
- magnesium [extracellular] ⇌ magnesium [periplasm]. magnesium diffusion extracellular to periplasm, no gene assigned.
- ATP [cytoplasm] + Water [cytoplasm] + magnesium [periplasm] → ADP [cytoplasm] + proton [cytoplasm] + magnesium [cytoplasm] + hydrogenphosphate [cytoplasm]. magnesium transport via ABC system, periplasmatic, no gene assigned.
- magnesium [cytoplasm] ⇌ magnesium [periplasm]. magnesium transport in/out via permease (no H+), periplasmatic, no gene assigned.
- Menaquinone 8 [cytoplasm] ⇌ Menaquinone 8 [periplasm]. Menaquinone Secretion/ Uptake (Menaquinone 8), periplasmatic, no gene assigned.
- Menaquinone 8 [extracellular] ⇌ Menaquinone 8 [periplasm]. Menaquinone 8 diffusion extracellular to periplasm, no gene assigned.
- methylammonium [cytoplasm] ⇌ methylammonium [periplasm]. Facilitated Diffusion via Aquaporin into Extracellular Space, periplasmatic, no gene assigned.
- methylammonium [extracellular] ⇌ methylammonium [periplasm]. methylammonium diffusion extracellular to periplasm, no gene assigned.
- Mn2+ [extracellular] ⇌ Mn2+ [periplasm]. Mn2+ diffusion extracellular to periplasm, no gene assigned.
- ATP [cytoplasm] + Water [cytoplasm] + Mn2+ [periplasm] → ADP [cytoplasm] + proton [cytoplasm] + Mn2+ [cytoplasm] + hydrogenphosphate [cytoplasm]. manganese transport via ABC system, periplasmatic, no gene assigned.
- proton [periplasm] + Mn2+ [periplasm] → proton [cytoplasm] + Mn2+ [cytoplasm]. manganese transport in via proton symport, periplasmatic, no gene assigned.
- D-Mannitol [extracellular] ⇌ D-Mannitol [periplasm]. D-Mannitol diffusion extracellular to periplasm, no gene assigned.
- D-Mannitol [periplasm] + Phosphoenolpyruvate [cytoplasm] → D-Mannitol 1-phosphate [cytoplasm] + Pyruvate [cytoplasm]. mannitol transport via PEP:Pyr PTS, periplasmatic, no gene assigned.
- 3-(n-Morpholino)Propanesulfonic Acid [extracellular] ⇌ 3-(n-Morpholino)Propanesulfonic Acid [periplasm]. 3-(n-Morpholino)Propanesulfonic Acid diffusion extracellular to periplasm, no gene assigned.
- ATP [cytoplasm] + Water [cytoplasm] + 3-(n-Morpholino)Propanesulfonic Acid [periplasm] → ADP [cytoplasm] + proton [cytoplasm] + 3-(n-Morpholino)Propanesulfonic Acid [cytoplasm] + hydrogenphosphate [cytoplasm]. MOPS transport via ABC system, periplasmatic, no gene assigned.
- methanesulfonate [extracellular] ⇌ methanesulfonate [periplasm]. methanesulfonate diffusion extracellular to periplasm, no gene assigned.
- ATP [cytoplasm] + Water [cytoplasm] + methanesulfonate [periplasm] → ADP [cytoplasm] + proton [cytoplasm] + methanesulfonate [cytoplasm] + hydrogenphosphate [cytoplasm]. methanesulfonate transport via ABC system (periplasm), periplasmatic, no gene assigned.
- Sodium [extracellular] ⇌ Sodium [periplasm]. Sodium diffusion extracellular to periplasm, no gene assigned.
- proton [cytoplasm] + Nicotinate [cytoplasm] ⇌ proton [periplasm] + Nicotinate [periplasm]. Nicotinic acid transport by proton symport reversible, periplasmatic, no gene assigned.
- Nicotinate [extracellular] ⇌ Nicotinate [periplasm]. Nicotinate diffusion extracellular to periplasm, no gene assigned.
- proton [periplasm] + Sodium [cytoplasm] → proton [cytoplasm] + Sodium [periplasm]. sodium transport out via proton antiport, periplasmatic, no gene assigned.
- proton [cytoplasm] + Nicotinamide [cytoplasm] ⇌ proton [periplasm] + Nicotinamide [periplasm]. Nicotinamide transport by proton symport reversible, periplasmatic, no gene assigned.
- Nicotinamide [extracellular] ⇌ Nicotinamide [periplasm]. Nicotinamide diffusion extracellular to periplasm, no gene assigned.
- Nitrosochloramphenicol [extracellular] ⇌ Nitrosochloramphenicol [periplasm]. Nitrosochloramphenicol diffusion extracellular to periplasm, no gene assigned.
- Ammonium [periplasm] ⇌ Ammonium [cytoplasm]. Transport of Ammonium ion, periplasmatic, no gene assigned.
- Ammonium [extracellular] ⇌ Ammonium [periplasm]. Ammonium diffusion extracellular to periplasm, no gene assigned.
- nickel [extracellular] ⇌ nickel [periplasm]. nickel diffusion extracellular to periplasm, no gene assigned.
- ATP [cytoplasm] + Water [cytoplasm] + nickel [periplasm] → ADP [cytoplasm] + proton [cytoplasm] + nickel [cytoplasm] + hydrogenphosphate [cytoplasm]. nickel transport via ABC system, periplasmatic, no gene assigned.
- NMN [extracellular] ⇌ NMN [periplasm]. NMN diffusion extracellular to periplasm, no gene assigned.
- NMN [periplasm] → NMN [cytoplasm]. NMN permease, periplasmatic, no gene assigned.
- Nitrite [extracellular] ⇌ Nitrite [periplasm]. Nitrite diffusion extracellular to periplasm, no gene assigned.
- proton [periplasm] + Nitrite [periplasm] ⇌ proton [cytoplasm] + Nitrite [cytoplasm]. nitrite transport in via proton symport, reversible, periplasmatic, no gene assigned.
- Nitrite [cytoplasm] + Nitrate [periplasm] → Nitrite [periplasm] + Nitrate [cytoplasm]. nitrate transport in via nitrite antiport, periplasmatic, no gene assigned.
- Nitrate [extracellular] ⇌ Nitrate [periplasm]. Nitrate diffusion extracellular to periplasm, no gene assigned.
- ATP [cytoplasm] + Water [cytoplasm] + Nitrate [periplasm] → ADP [cytoplasm] + proton [cytoplasm] + Nitrate [cytoplasm] + hydrogenphosphate [cytoplasm]. nitrate transport via ABC system, periplasmatic (EC 3.6.3.26), no gene assigned.
- proton [periplasm] + Nitrate [periplasm] → proton [cytoplasm] + Nitrate [cytoplasm]. nitrate transport in via proton symport, periplasmatic, no gene assigned.
- Nitrazepam, Benzalin, Neozepam [extracellular] ⇌ Nitrazepam, Benzalin, Neozepam [periplasm]. Nitrazepam, Benzalin, Neozepam diffusion extracellular to periplasm, no gene assigned.
- O2 [periplasm] → O2 [cytoplasm]. O2 transport in via diffusion, periplasmatic, no gene assigned.
- O2 [extracellular] ⇌ O2 [periplasm]. O2 diffusion extracellular to periplasm, no gene assigned.
- octadecanoate (n-C18:0) [extracellular] ⇌ octadecanoate (n-C18:0) [periplasm]. octadecanoate (n-C18:0) diffusion extracellular to periplasm, no gene assigned.
- proton [periplasm] + octadecanoate (n-C18:0) [periplasm] → proton [cytoplasm] + octadecanoate (n-C18:0) [cytoplasm]. Octadecanoate transport via proton symport, periplasmatic, no gene assigned.
- oxalate(2-) [cytoplasm] → oxalate(2-) [periplasm]. Oxalate secretion by diffusion, periplasmatic, no gene assigned.
- oxalate(2-) [extracellular] ⇌ oxalate(2-) [periplasm]. oxalate(2-) diffusion extracellular to periplasm, no gene assigned.
- Lead [extracellular] ⇌ Lead [periplasm]. Lead diffusion extracellular to periplasm, no gene assigned.
- ATP [cytoplasm] + Water [cytoplasm] + Lead [cytoplasm] → ADP [cytoplasm] + proton [cytoplasm] + Lead [periplasm] + hydrogenphosphate [cytoplasm]. Lead (Pb+2) ABC transporter, periplasmatic, no gene assigned.
- p-Cresol [extracellular] ⇌ p-Cresol [periplasm]. p-Cresol diffusion extracellular to periplasm, no gene assigned.
- proton [periplasm] + p-Cresol [periplasm] ⇌ proton [cytoplasm] + p-Cresol [cytoplasm]. p-cresol transport via proton symport, periplasmatic, no gene assigned.
- Protoheme [extracellular] ⇌ Protoheme [periplasm]. Protoheme diffusion extracellular to periplasm, no gene assigned.
- ATP [cytoplasm] + Water [cytoplasm] + Protoheme [periplasm] → ADP [cytoplasm] + proton [cytoplasm] + Protoheme [cytoplasm] + hydrogenphosphate [cytoplasm]. Heme transport via ABC system, periplasmatic, no gene assigned.
- L-phenylalanine [extracellular] ⇌ L-phenylalanine [periplasm]. L-phenylalanine diffusion extracellular to periplasm, no gene assigned.
- proton [periplasm] + L-phenylalanine [periplasm] → proton [cytoplasm] + L-phenylalanine [cytoplasm]. L-phenylalanine transport via proton symport, periplasmatic, no gene assigned.
- L-phenylalanine [periplasm] ⇌ L-phenylalanine [cytoplasm]. Transport of L-Phenylalanine  via Diffusion, periplasmatic, no gene assigned.
- Pimelate [extracellular] ⇌ Pimelate [periplasm]. Pimelate diffusion extracellular to periplasm, no gene assigned.
- Pimelate [periplasm] ⇌ Pimelate [cytoplasm]. pimelate transport via diffusion, reversible, periplasmatic, no gene assigned.
- ATP [cytoplasm] + Water [cytoplasm] + hydrogenphosphate [periplasm] → ADP [cytoplasm] + proton [cytoplasm] + 2 hydrogenphosphate [cytoplasm]. phosphate transport via ABC system, periplasmatic, no gene assigned.
- proton [periplasm] + hydrogenphosphate [periplasm] → proton [cytoplasm] + hydrogenphosphate [cytoplasm]. PIt6b irreversible, periplasmatic, no gene assigned.
- 3 Sodium [periplasm] + hydrogenphosphate [periplasm] → 3 Sodium [cytoplasm] + hydrogenphosphate [cytoplasm]. PIt7ir, periplasmatic, no gene assigned.
- hydrogenphosphate [extracellular] ⇌ hydrogenphosphate [periplasm]. hydrogenphosphate diffusion extracellular to periplasm, no gene assigned.
- (R)-Pantothenate [extracellular] ⇌ (R)-Pantothenate [periplasm]. (R)-Pantothenate diffusion extracellular to periplasm, no gene assigned.
- Sodium [periplasm] + (R)-Pantothenate [periplasm] → Sodium [cytoplasm] + (R)-Pantothenate [cytoplasm]. Pantothenate sodium symporter, periplasmatic, no gene assigned.
- Diphosphate [cytoplasm] → Diphosphate [periplasm]. Diphosphate exporter, periplasmatic, no gene assigned.
- Diphosphate [extracellular] ⇌ Diphosphate [periplasm]. Diphosphate diffusion extracellular to periplasm, no gene assigned.
- Phenylpropanoate [extracellular] ⇌ Phenylpropanoate [periplasm]. Phenylpropanoate diffusion extracellular to periplasm, no gene assigned.
- proton [periplasm] + Phenylpropanoate [periplasm] ⇌ proton [cytoplasm] + Phenylpropanoate [cytoplasm]. 3-phenylpropionate transport via proton symport, reversible, periplasmatic, no gene assigned.
- L-proline [extracellular] ⇌ L-proline [periplasm]. L-proline diffusion extracellular to periplasm, no gene assigned.
- L-proline [periplasm] ⇌ L-proline [cytoplasm]. Transport of Proline via Pat4, periplasmatic, no gene assigned.
- ATP [cytoplasm] + Water [cytoplasm] + L-proline [periplasm] → ADP [cytoplasm] + proton [cytoplasm] + hydrogenphosphate [cytoplasm] + L-proline [cytoplasm]. L-proline transport via ABC system, periplasmatic, no gene assigned.
- proton [periplasm] + L-proline [periplasm] → proton [cytoplasm] + L-proline [cytoplasm]. L proline transport in via proton symport, periplasmatic, no gene assigned.
- Putrescine [extracellular] ⇌ Putrescine [periplasm]. Putrescine diffusion extracellular to periplasm, no gene assigned.
- ATP [cytoplasm] + Water [cytoplasm] + Putrescine [periplasm] → ADP [cytoplasm] + proton [cytoplasm] + hydrogenphosphate [cytoplasm] + Putrescine [cytoplasm]. Putrescine-ABC transport, periplasmatic (EC 3.6.3.31), no gene assigned.
- R406 [extracellular] ⇌ R406 [periplasm]. R406 diffusion extracellular to periplasm, no gene assigned.
- R788 (Fostamatinib) [extracellular] ⇌ R788 (Fostamatinib) [periplasm]. R788 (Fostamatinib) diffusion extracellular to periplasm, no gene assigned.
- Raffinose [extracellular] ⇌ Raffinose [periplasm]. Raffinose diffusion extracellular to periplasm, no gene assigned.
- ATP [cytoplasm] + Water [cytoplasm] + Raffinose [periplasm] → ADP [cytoplasm] + proton [cytoplasm] + hydrogenphosphate [cytoplasm] + Raffinose [cytoplasm]. raffinose transport via ABC system (import), periplasmatic, no gene assigned.
- Riboflavin [extracellular] ⇌ Riboflavin [periplasm]. Riboflavin diffusion extracellular to periplasm, no gene assigned.
- proton [periplasm] + Riboflavin [periplasm] ⇌ proton [cytoplasm] + Riboflavin [cytoplasm]. riboflavin transport in via proton symport reversible, periplasmatic, no gene assigned.
- D-ribose [extracellular] ⇌ D-ribose [periplasm]. D-ribose diffusion extracellular to periplasm, no gene assigned.
- ATP [cytoplasm] + Water [cytoplasm] + D-ribose [periplasm] → ADP [cytoplasm] + proton [cytoplasm] + hydrogenphosphate [cytoplasm] + D-ribose [cytoplasm]. D-ribose transport via ABC system, periplasmatic (EC 3.6.3.17), no gene assigned.
- ATP [cytoplasm] + Water [cytoplasm] + D-ribose [cytoplasm] → ADP [cytoplasm] + proton [cytoplasm] + hydrogenphosphate [cytoplasm] + D-ribose [periplasm]. D-ribose transport out via ABC system, periplasmatic, no gene assigned.
- L-Rhamnose [extracellular] ⇌ L-Rhamnose [periplasm]. L-Rhamnose diffusion extracellular to periplasm, no gene assigned.
- proton [periplasm] + L-Rhamnose [periplasm] ⇌ proton [cytoplasm] + L-Rhamnose [cytoplasm]. L-rhamnose transport via proton symport, periplasmatic, no gene assigned.
- Salicin [extracellular] ⇌ Salicin [periplasm]. Salicin diffusion extracellular to periplasm, no gene assigned.
- Phosphoenolpyruvate [cytoplasm] + Salicin [periplasm] → Pyruvate [cytoplasm] + Salicin 6-phosphate [cytoplasm]. salicin transport via PEP:Pyr PTS, periplasmatic, no gene assigned.
- D-glucitol [extracellular] ⇌ D-glucitol [periplasm]. D-glucitol diffusion extracellular to periplasm, no gene assigned.
- Phosphoenolpyruvate [cytoplasm] + D-glucitol [periplasm] → Pyruvate [cytoplasm] + D-Sorbitol 6-phosphate [cytoplasm]. D sorbitol transport via PEPPyr PTS, periplasmatic, no gene assigned.
- D-serine [extracellular] ⇌ D-serine [periplasm]. D-serine diffusion extracellular to periplasm, no gene assigned.
- proton [periplasm] + D-serine [periplasm] ⇌ proton [cytoplasm] + D-serine [cytoplasm]. d_Serine transport via proton symport, periplasmatic, no gene assigned.
- L-serine [extracellular] ⇌ L-serine [periplasm]. L-serine diffusion extracellular to periplasm, no gene assigned.
- proton [periplasm] + L-serine [periplasm] → proton [cytoplasm] + L-serine [cytoplasm]. Major Facilitator (Mfs) Tcdb:2.A.18.8.1, periplasmatic, no gene assigned.
- L-serine [periplasm] ⇌ L-serine [cytoplasm]. Major Facilitator (Mfs) Tcdb:2.A.1.44.1, periplasmatic, no gene assigned.
- Siroheme [extracellular] ⇌ Siroheme [periplasm]. Siroheme diffusion extracellular to periplasm, no gene assigned.
- ATP [cytoplasm] + Water [cytoplasm] + Siroheme [periplasm] → ADP [cytoplasm] + proton [cytoplasm] + hydrogenphosphate [cytoplasm] + Siroheme [cytoplasm]. Siroheme transport via ABC system, periplasmatic, no gene assigned.
- sulfate [extracellular] ⇌ sulfate [periplasm]. sulfate diffusion extracellular to periplasm, no gene assigned.
- proton [periplasm] + sulfate [periplasm] ⇌ proton [cytoplasm] + sulfate [cytoplasm]. sulfate transport in via proton symport, periplasmatic, no gene assigned.
- ATP [cytoplasm] + Water [cytoplasm] + sulfate [periplasm] → ADP [cytoplasm] + proton [cytoplasm] + hydrogenphosphate [cytoplasm] + sulfate [cytoplasm]. sulfate transport via ABC system, periplasmatic (EC 3.6.3.25), no gene assigned.
- Spermidine [extracellular] ⇌ Spermidine [periplasm]. Spermidine diffusion extracellular to periplasm, no gene assigned.
- ATP [cytoplasm] + Water [cytoplasm] + Spermidine [periplasm] → ADP [cytoplasm] + proton [cytoplasm] + hydrogenphosphate [cytoplasm] + Spermidine [cytoplasm]. spermidine transport via ABC system, periplasmatic (EC 3.6.3.31), no gene assigned.
- L-Sorbose [extracellular] ⇌ L-Sorbose [periplasm]. L-Sorbose diffusion extracellular to periplasm, no gene assigned.
- ATP [cytoplasm] + Water [cytoplasm] + L-Sorbose [periplasm] → ADP [cytoplasm] + proton [cytoplasm] + hydrogenphosphate [cytoplasm] + L-Sorbose [cytoplasm]. L-sorbose transport via ABC system, periplasmatic, no gene assigned.
- Stachyose [extracellular] ⇌ Stachyose [periplasm]. Stachyose diffusion extracellular to periplasm, no gene assigned.
- ATP [cytoplasm] + Water [cytoplasm] + Stachyose [periplasm] → ADP [cytoplasm] + proton [cytoplasm] + hydrogenphosphate [cytoplasm] + Stachyose [cytoplasm]. stachyose transport via ABC system (import), periplasmatic, no gene assigned.
- Succinate [extracellular] ⇌ Succinate [periplasm]. Succinate diffusion extracellular to periplasm, no gene assigned.
- 2 proton [periplasm] + Succinate [periplasm] → 2 proton [cytoplasm] + Succinate [cytoplasm]. succinate transport via proton symport (2 H), periplasmatic, no gene assigned.
- Succinate [cytoplasm] ⇌ Succinate [periplasm]. Succinate transport via diffusion, periplasmatic, no gene assigned.
- 3 proton [periplasm] + Succinate [periplasm] → 3 proton [cytoplasm] + Succinate [cytoplasm]. Succintate transport via proton symport (3 H), periplasmatic, no gene assigned.
- Sucrose [extracellular] ⇌ Sucrose [periplasm]. Sucrose diffusion extracellular to periplasm, no gene assigned.
- Phosphoenolpyruvate [cytoplasm] + Sucrose [periplasm] → Pyruvate [cytoplasm] + Sucrose 6-phosphate [cytoplasm]. sucrose transport via PEP:Pyr PTS, periplasmatic, no gene assigned.
- sulfoacetate [extracellular] ⇌ sulfoacetate [periplasm]. sulfoacetate diffusion extracellular to periplasm, no gene assigned.
- ATP [cytoplasm] + Water [cytoplasm] + sulfoacetate [periplasm] → ADP [cytoplasm] + proton [cytoplasm] + hydrogenphosphate [cytoplasm] + sulfoacetate [cytoplasm]. sulfoacetate transport via ABC system, periplasmatic, no gene assigned.
- Taurine [extracellular] ⇌ Taurine [periplasm]. Taurine diffusion extracellular to periplasm, no gene assigned.
- ATP [cytoplasm] + Water [cytoplasm] + Taurine [periplasm] → ADP [cytoplasm] + proton [cytoplasm] + hydrogenphosphate [cytoplasm] + Taurine [cytoplasm]. taurine transport via ABC system, periplasmatic (EC 3.6.3.36), no gene assigned.
- taurocholate [extracellular] ⇌ taurocholate [periplasm]. Taurocholate diffusion extracellular to periplasm, no gene assigned.
- taurochenodeoxycholate [extracellular] ⇌ taurochenodeoxycholate [periplasm]. taurochenodeoxycholate diffusion extracellular to periplasm, no gene assigned.
- Taurodeoxycholic acid [extracellular] ⇌ Taurodeoxycholic acid [periplasm]. Taurodeoxycholic acid diffusion extracellular to periplasm, no gene assigned.
- Thiamin [extracellular] ⇌ Thiamin [periplasm]. Thiamin diffusion extracellular to periplasm, no gene assigned.
- ATP [cytoplasm] + Water [cytoplasm] + Thiamin [periplasm] → ADP [cytoplasm] + proton [cytoplasm] + hydrogenphosphate [cytoplasm] + Thiamin [cytoplasm]. thiamine transport via ABC system, periplasmatic, no gene assigned.
- proton [cytoplasm] + Thiamin [periplasm] ⇌ proton [periplasm] + Thiamin [cytoplasm]. Thiamine Transport in via Proton Antiport, periplasmatic, no gene assigned.
- L-threonine [extracellular] ⇌ L-threonine [periplasm]. L-threonine diffusion extracellular to periplasm, no gene assigned.
- proton [periplasm] + L-threonine [periplasm] ⇌ proton [cytoplasm] + L-threonine [cytoplasm]. L-threonine reversible transport via proton symport, periplasmatic, no gene assigned.
- Thymidine [extracellular] ⇌ Thymidine [periplasm]. Thymidine diffusion extracellular to periplasm, no gene assigned.
- proton [periplasm] + Thymidine [periplasm] ⇌ proton [cytoplasm] + Thymidine [cytoplasm]. Thymidine Transport in via Proton Symport Reversible, periplasmatic, no gene assigned.
- Trimethylamine N-oxide [extracellular] ⇌ Trimethylamine N-oxide [periplasm]. Trimethylamine N-oxide diffusion extracellular to periplasm, no gene assigned.
- trimethylamine [extracellular] ⇌ trimethylamine [periplasm]. trimethylamine diffusion extracellular to periplasm, no gene assigned.
- proton [periplasm] + trimethylamine [periplasm] ⇌ proton [cytoplasm] + trimethylamine [cytoplasm]. Trimethylamine transport via proton symport, reversible, periplasmatic, no gene assigned.
- Trehalose [extracellular] ⇌ Trehalose [periplasm]. Trehalose diffusion extracellular to periplasm, no gene assigned.
- Phosphoenolpyruvate [cytoplasm] + Trehalose [periplasm] → Pyruvate [cytoplasm] + alpha,alpha-Trehalose 6-phosphate [cytoplasm]. trehalose transport via PEP:Pyr PTS, periplasmatic (EC 2.7.1.69), no gene assigned.
- L-tryptophan [extracellular] ⇌ L-tryptophan [periplasm]. L-tryptophan diffusion extracellular to periplasm, no gene assigned.
- proton [periplasm] + L-tryptophan [periplasm] ⇌ proton [cytoplasm] + L-tryptophan [cytoplasm]. L-tryptophan reversible transport via proton symport, periplasmatic, no gene assigned.
- thiosulfate(2-) [extracellular] ⇌ thiosulfate(2-) [periplasm]. thiosulfate(2-) diffusion extracellular to periplasm, no gene assigned.
- ATP [cytoplasm] + Water [cytoplasm] + thiosulfate(2-) [periplasm] → ADP [cytoplasm] + proton [cytoplasm] + hydrogenphosphate [cytoplasm] + thiosulfate(2-) [cytoplasm]. thiosulfate transport via ABC system, periplasmatic (EC 3.6.3.25), no gene assigned.
- tetradecanoate (n-C14:0) [extracellular] ⇌ tetradecanoate (n-C14:0) [periplasm]. tetradecanoate (n-C14:0) diffusion extracellular to periplasm, no gene assigned.
- proton [periplasm] + tetradecanoate (n-C14:0) [periplasm] → proton [cytoplasm] + tetradecanoate (n-C14:0) [cytoplasm]. Tetradecanoate transport via proton symport, periplasmatic, no gene assigned.
- Tyramine [extracellular] ⇌ Tyramine [periplasm]. tyraminium diffusion extracellular to periplasm, no gene assigned.
- proton [periplasm] + Tyramine [periplasm] ⇌ proton [cytoplasm] + Tyramine [cytoplasm]. Tyramine transport in via proton symport reversible, periplasmatic, no gene assigned.
- L-tyrosine [extracellular] ⇌ L-tyrosine [periplasm]. L-tyrosine diffusion extracellular to periplasm, no gene assigned.
- proton [periplasm] + L-tyrosine [periplasm] ⇌ proton [cytoplasm] + L-tyrosine [cytoplasm]. L-tyrosine reversible transport via proton symport, periplasmatic, no gene assigned.
- uracil [extracellular] ⇌ uracil [periplasm]. uracil diffusion extracellular to periplasm, no gene assigned.
- proton [periplasm] + uracil [periplasm] → proton [cytoplasm] + uracil [cytoplasm]. uracil transport in via proton symport, periplasmatic, no gene assigned.
- Urea [extracellular] ⇌ Urea [periplasm]. Urea diffusion extracellular to periplasm, no gene assigned.
- Urea [periplasm] ⇌ Urea [cytoplasm]. Urea Transport via Facilitate Diffusion, periplasmatic, no gene assigned.
- Uridine [extracellular] ⇌ Uridine [periplasm]. Uridine diffusion extracellular to periplasm, no gene assigned.
- proton [periplasm] + Uridine [periplasm] ⇌ proton [cytoplasm] + Uridine [cytoplasm]. Uridine Transport in via Proton Symport Reversible, periplasmatic, no gene assigned.
- L-valine [extracellular] ⇌ L-valine [periplasm]. L-valine diffusion extracellular to periplasm, no gene assigned.
- ATP [cytoplasm] + Water [cytoplasm] + L-valine [periplasm] → ADP [cytoplasm] + proton [cytoplasm] + hydrogenphosphate [cytoplasm] + L-valine [cytoplasm]. L-valine transport via ABC system, periplasmatic, no gene assigned.
- proton [periplasm] + L-valine [periplasm] ⇌ proton [cytoplasm] + L-valine [cytoplasm]. L-valine reversible transport via proton symport, periplasmatic, no gene assigned.
- Sodium [periplasm] + L-valine [periplasm] → Sodium [cytoplasm] + L-valine [cytoplasm]. L-Valine Transport in via Sodium Symport, periplasmatic, no gene assigned.
- Xanthine [extracellular] ⇌ Xanthine [periplasm]. Xanthine diffusion extracellular to periplasm, no gene assigned.
- proton [periplasm] + Xanthine [periplasm] → proton [cytoplasm] + Xanthine [cytoplasm]. xanthine transport in via proton symport, periplasmatic, no gene assigned.
- Xylooligosaccharide, xylotetraose [extracellular] ⇌ Xylooligosaccharide, xylotetraose [periplasm]. Xylooligosaccharide, xylotetraose diffusion extracellular to periplasm, no gene assigned.
- ATP [cytoplasm] + Water [cytoplasm] + Xylooligosaccharide, xylotetraose [periplasm] → ADP [cytoplasm] + proton [cytoplasm] + hydrogenphosphate [cytoplasm] + Xylooligosaccharide, xylotetraose [cytoplasm]. Xylotetraose transport via ABC system, periplasmatic, no gene assigned.
- aldehydo-D-xylose [extracellular] ⇌ aldehydo-D-xylose [periplasm]. aldehydo-D-xylose diffusion extracellular to periplasm, no gene assigned.
- ATP [cytoplasm] + Water [cytoplasm] + aldehydo-D-xylose [periplasm] → ADP [cytoplasm] + proton [cytoplasm] + hydrogenphosphate [cytoplasm] + aldehydo-D-xylose [cytoplasm]. D-xylose transport via ABC system, periplasmatic, no gene assigned.
- aldehydo-D-xylose [periplasm] ⇌ aldehydo-D-xylose [cytoplasm]. D-Xylose Reversible Transport, periplasmatic, no gene assigned.
- Zinc [extracellular] ⇌ Zinc [periplasm]. Zinc diffusion extracellular to periplasm, no gene assigned.
- ATP [cytoplasm] + Water [cytoplasm] + Zinc [periplasm] → ADP [cytoplasm] + proton [cytoplasm] + hydrogenphosphate [cytoplasm] + Zinc [cytoplasm]. zinc transport via ABC system, periplasmatic (EC 3.6.3.5), no gene assigned.

Subsystem: Transport, periplasmatic